One subsystem of Path2Models BMID000000141460, a genome-scale metabolic model of Methanobacterium sp. (strain SWAN-1): 1 reaction and 3 genes.
The model assigns no subsystems; reactions are grouped by the KEGG pathway of their KEGG reaction, so a group may be only a fragment of its pathway. Arrows are two-way because the pipeline did not curate directions.

1. UDP-glucose:NAD+ 6-oxidoreductase, EC 1.1.1.22
   H2O + UDP-D-glucose(2-) + 2 NAD(+) ⇌ 3 H(+) + 2 NADH(2-) + UDP-alpha-D-glucuronate(3-)  (intracellular)
   Genes: MSWAN_RS07875 or MetaCyc_GHW8_1377_MONOMER or MetaCyc_GHW8_1620_MONOMER

Subsystem: Ascorbate and aldarate metabolism